Cardiolipin Biosynthesis CL(i-16:0/i-16:0/24:0/i-24:0) (PW467141)

Organism: Homo sapiens
Category: Metabolic

Summary
Cardiolipin (CL) is an important component of the inner mitochondrial membrane where it constitutes about 20% of the total lipid composition. It is essential for the optimal function of numerous enzymes that are involved in mitochondrial energy metabolism (Wikipedia). Cardiolipin biosynthesis occurs mainly in the mitochondria, but there also exists an alternative synthesis route for CDP-diacylglycerol that takes place in the endoplasmic reticulum. This second route may supplement this pathway. All membrane-localized enzymes are coloured dark green in the image. First, dihydroxyacetone phosphate (or glycerone phosphate) from glycolysis is used by the cytosolic enzyme glycerol-3-phosphate dehydrogenase [NAD(+)] to synthesize sn-glycerol 3-phosphate. Second, the mitochondrial outer membrane enzyme glycerol-3-phosphate acyltransferase esterifies an acyl-group to the sn-1 position of sn-glycerol 3-phosphate to form 1-acyl-sn-glycerol 3-phosphate (lysophosphatidic acid or LPA). Third, the enzyme 1-acyl-sn-glycerol-3-phosphate acyltransferase converts LPA into phosphatidic acid (PA or 1,2-diacyl-sn-glycerol 3-phosphate) by esterifying an acyl-group to the sn-2 position of the glycerol backbone. PA is then transferred to the inner mitochondrial membrane to continue cardiolipin synthesis. Fourth, magnesium-dependent phosphatidate cytidylyltransferase catalyzes the conversion of PA into CDP-diacylglycerol. Fifth, CDP-diacylglycerol--glycerol-3-phosphate 3-phosphatidyltransferase synthesizes phosphatidylglycerophosphate (PGP). Sixth, phosphatidylglycerophosphatase and protein-tyrosine phosphatase dephosphorylates PGP to form phosphatidylglycerol (PG). Last, cardiolipin synthase catalyzes the synthesis of cardiolipin by transferring a phosphatidyl group from a second CDP-diacylglycerol to PG. It requires a divalent metal cation cofactor.

Proteins
Glycerol-3-phosphate dehydrogenase [NAD(+)], cytoplasmic (GPD1, P21695); 1-Acyl-sn-glycerol-3-phosphate acyltransferase epsilon (AGPAT5, Q9NUQ2); Phosphatidate cytidylyltransferase 2 (CDS2, O95674); CDP-diacylglycerol--glycerol-3-phosphate 3-phosphatidyltransferase, mitochondrial (PGS1, Q32NB8); Phosphatidylglycerophosphatase and protein-tyrosine phosphatase 1 (PTPMT1, Q8WUK0); Cardiolipin synthase (CRLS1, Q9UJA2); Glycerol-3-phosphate acyltransferase

Genes in the diagram
GPAM

Metabolites
CDP-DG(i-16:0/i-16:0); Coenzyme A; Cytidine monophosphate; Cytidine triphosphate; Dihydroxyacetone phosphate; Glycerol 3-phosphate; Hydrogen Ion; Isohexadecanoyl-CoA; NAD; NADH; PG(16:0/16:0); Phosphate; Pyrophosphate; Water

Reactions among these elements
1. Dihydroxyacetone phosphate + NADH => Glycerol 3-phosphate + NAD; catalysed by Glycerol-3-phosphate dehydrogenase [NAD(+)], cytoplasmic (GPD1)

References
PMID 16678169, PMID 21173190, PMID 22409430, PMID 18238778